Nucleotide metabolism in Homo sapiens
Subsystem of model (SysBioChalmers/EnzymeConstrained_humanModels), a genome-scale metabolic model of Homo sapiens. It holds 112 reactions and 159 genes.

1. HMR_3965, EC 3.6.1.23
   dUDP + H2O -> dUMP + H+ + Pi  (cytosol)
   Genes: DUT

2. HMR_3968, EC 2.7.4.9
   ADP + dUDP <-> ATP + dUMP  (cytosol)
   Genes: DTYMK

3. Nucleoside-Triphosphate Diphosphatase, EC 3.6.1.19
   ATP + H2O -> AMP + H+ + PPi  (mitochondria)
   Genes: ITPA

4. HMR_3967, EC 2.7.4.14
   CDP + GDP <-> CMP + GTP  (cytosol)
   Genes: CMPK1

5. HMR_3999, EC 3.6.1.5
   ADP + H2O -> AMP + H+ + Pi  (extracellular)
   Genes: ENTPD1 or ENTPD3 or ENTPD8
   Evidence: PMID 11278936

6. HMR_4024, EC 2.7.4.14, 2.7.4.25
   ADP + CDP <-> ATP + CMP  (cytosol)
   Genes: CMPK1
   Evidence: PMID 10462544, 11912132, 132087, 7581800, 8867780

7. HMR_4026, EC 2.7.4.14
   ADP + CDP <-> ATP + CMP  (mitochondria)
   Genes: CMPK2
   Evidence: PMID 10462544, 11912132, 132087, 7581800, 8867780

8. HMR_4054, EC 2.7.1.21
   ATP + thymidine -> ADP + dTMP + H+  (cytosol)
   Genes: TK1
   Evidence: PMID 1063125, 14519855, 3457791

9. HMR_4061, EC 3.6.1.39, 3.6.1.5
   H2O + UTP -> H+ + Pi + UDP  (extracellular)
   Genes: ENTPD1 or ENTPD3 or ENTPD8
   Evidence: PMID 15652174, 16752921, 17095758

10. HMR_4083
   adenosine + ATP -> ADP + AMP + H+  (mitochondria)
   Genes: ADK or DCK

11. HMR_4136, EC 3.6.5.1, 3.6.5.2, 3.6.5.3, 3.6.5.4, 3.6.5.5, 3.6.5.6
   GTP + H2O -> GDP + H+ + Pi  (extracellular)
   Genes: ENTPD2 or DNM2 or DNM1L or EEF1A2 or DNM1 or ENTPD1 or EFL1 or EEF1A1 or GFM2 or EEF2 or ENTPD3 or GFM1 or CANT1 or TUFM or ENTPD5 or ENTPD8 or ENTPD4 or ENTPD6 or DNM3
   Evidence: PMID 15652174, 16752921, 17095758

12. HMR_4180, EC 2.7.1.48
   ATP + cytidine -> ADP + CMP + H+  (cytosol)
   Genes: UCK1 or UCK2 or UCKL1
   Evidence: PMID 132087, 64250

13. HMR_4185, EC 2.7.7.4
   ATP + H+ + sulfate -> adenylyl sulfate + PPi  (cytosol)
   Genes: PAPSS1 or PAPSS2
   Evidence: PMID 10679223

14. HMR_4186, EC 2.7.1.25
   adenylyl sulfate + ATP -> ADP + PAPS  (cytosol)
   Genes: PAPSS1 or PAPSS2
   Evidence: PMID 10679223, 11931637

15. HMR_4342, EC 3.6.1.5, 3.6.1.6
   H2O + IDP -> H+ + IMP + Pi  (extracellular)
   Genes: ENTPD2 or ENTPD1 or ENTPD3 or CANT1 or ENTPD5 or ENTPD8 or ENTPD4 or ENTPD6
   Evidence: PMID 15652174, 16752921, 17095758

16. HMR_4483, EC 2.7.1.21
   ATP + thymidine -> ADP + dTMP + H+  (mitochondria)
   Genes: TK2
   Evidence: PMID 1063125, 14519855, 3457791

17. HMR_4516, EC 3.6.1.12
   dCDP + H2O -> dCMP + H+ + Pi  (cytosol)
   Genes: DCTPP1
   Evidence: PMID 6121703

18. HMR_4507, EC 3.5.4.12
   dCMP + H2O -> dUMP + NH3  (cytosol)
   Genes: DCTD
   Evidence: PMID 8448179

19. HMR_8450, EC 2.7.4.14
   dCDP + dGDP <-> dCMP + dGTP  (cytosol)
   Genes: CMPK1

20. HMR_8452, EC 2.7.4.14
   2 dCDP <-> dCMP + dCTP  (cytosol)
   Genes: CMPK1

21. HMR_8454, EC 2.7.4.14
   dADP + dCDP <-> dATP + dCMP  (cytosol)
   Genes: CMPK1

22. HMR_7160, EC 2.7.7.7
   0.3 dATP + 0.2 dCTP + 0.2 dGTP + 0.3 dTTP -> DNA + PPi  (cytosol)
   Genes: REV3L or POLA2 or POLQ or POLD1 or POLB or POLD3 or POLE2 or POLI or POLA1 or POLD2 or RFC5 or TENT4A or POLE4 or POLK or POLM or POLN or MYBBP1A or POLG or POLE3 or POLL or POLH or POLD4 or POLE or POLG2

23. HMR_7163, EC 3.1.11.2
   DNA + H2O -> 0.3 dAMP + 0.2 dCMP + 0.2 dGMP + 0.3 dTMP  (cytosol)
   Genes: RAD1 or ENSG00000164053 or RAD9A or TREX2

24. HMR_7802, EC 2.7.4.3
   2 dADP <-> dAMP + dATP  (cytosol)
   Genes: AK5

25. HMR_7869, EC 2.7.4.14
   dADP + UDP <-> dATP + UMP  (cytosol)
   Genes: CMPK1

26. HMR_8469, EC 2.7.4.14
   CDP + dADP <-> CMP + dATP  (cytosol)
   Genes: CMPK1

27. HMR_7863, EC 2.7.4.14
   CDP + UDP <-> CTP + UMP  (cytosol)
   Genes: CMPK1

28. HMR_7161, EC 2.7.7.6, 2.7.7.19, 2.7.7.52
   0.18 ATP + 0.3 CTP + 0.34 GTP + 0.18 UTP -> PPi + RNA  (cytosol)
   Genes: POLR2J or POLR3B or RIPOR1 or POLR2B or POLR3E or POLR1H or POLR1A or TUT7 or PAPOLA or POLR2E or POLRMT or POLR2F or POLR2C or POLR2I or MTPAP or POLR3G or PAPOLG or POLR3GL or POLR1B or POLR3F or TUT4 or POLR1E or POLR2D or POLR2K or POLR3A or TUT1 or POLR3K or POLR2H or TENT2 or POLR2G or POLR3D or POLR1C or REG3A or POLR2L or NQO1 or ENSG00000181222 or POLR3C or ENSG00000186184 or PAPOLB

29. HMR_7164, EC 3.1.11.2
   H2O + RNA -> 0.18 AMP + 0.3 CMP + 0.34 GMP + 0.18 UMP  (cytosol)
   Genes: RAD1 or ENSG00000164053 or RAD9A or TREX2

30. HMR_7865, EC 2.7.4.14
   2 UDP <-> UMP + UTP  (cytosol)
   Genes: CMPK1

31. HMR_7867, EC 2.7.4.14
   GDP + UDP <-> GTP + UMP  (cytosol)
   Genes: CMPK1

32. HMR_7871, EC 2.7.4.14
   dCDP + UDP <-> dCTP + UMP  (cytosol)
   Genes: CMPK1

33. HMR_8471, EC 2.7.4.14
   CDP + dCDP <-> CMP + dCTP  (cytosol)
   Genes: CMPK1

34. HMR_7873, EC 2.7.4.14
   dGDP + UDP <-> dGTP + UMP  (cytosol)
   Genes: CMPK1

35. HMR_8448, EC 2.7.4.14
   CDP + dGDP <-> CMP + dGTP  (cytosol)
   Genes: CMPK1

36. HMR_8456, EC 2.7.4.14
   dCDP + UDP <-> dCMP + UTP  (cytosol)
   Genes: CMPK1

37. HMR_8461, EC 2.7.4.3
   dCDP + GDP <-> dCMP + GTP  (cytosol)
   Genes: AK5

38. HMR_8463, EC 2.7.4.14
   CDP + dCDP <-> CTP + dCMP  (cytosol)
   Genes: CMPK1

39. HMR_8465, EC 2.7.4.14
   2 CDP <-> CMP + CTP  (cytosol)
   Genes: CMPK1

40. HMR_8467, EC 2.7.4.14
   CDP + UDP <-> CMP + UTP  (cytosol)
   Genes: CMPK1

41. HMR_4601, EC 2.7.1.113
   ATP + deoxyguanosine -> ADP + dGMP + H+  (mitochondria)
   Genes: DGUOK
   Evidence: PMID 15748706

42. HMR_4633, EC 2.7.1.76
   ATP + deoxyadenosine -> ADP + dAMP + H+  (cytosol)
   Genes: ADA
   Evidence: PMID 11812127, 202960

43. HMR_4680, EC 2.4.2.3
   2-deoxy-D-ribose-1-phosphate + uracil <-> deoxyuridine + Pi  (cytosol)
   Genes: UPP2 or UPP1
   Evidence: PMID 14038100, 14156740, 6198074, 7838140

44. HMR_4641, EC 2.7.1.21
   ATP + deoxyuridine -> ADP + dUMP + H+  (cytosol)
   Genes: TK1
   Evidence: PMID 1063125, 16630572, 3457791

45. HMR_4806, EC 2.1.2.2
   10-formyl-THF + GAR -> H+ + N-formyl-GAR + THF  (cytosol)
   Genes: GART
   Evidence: PMID 11381136, 4084560, 9265631

46. HMR_7162, EC 2.7.7.8
   0.18 ADP + 0.3 CDP + 0.34 GDP + 0.18 UDP -> Pi + RNA  (cytosol)
   Genes: PNPT1

47. HMR_7713, EC 3.1.3.5
   AMP + H2O -> adenosine + Pi  (lysosome)
   Genes: NT5C2 or NT5C1A or NT5C3A or NT5C or NT5E or NT5C3B or NT5C1B or NT5M

48. HMR_7716, EC 3.1.3.5
   H2O + UMP -> Pi + uridine  (lysosome)
   Genes: NT5C2 or NT5C1A or NT5C3A or NT5C or NT5E or NT5C3B or NT5C1B or NT5M

49. HMR_7721, EC 3.1.3.5
   CMP + H2O -> cytidine + Pi  (lysosome)
   Genes: NT5C2 or NT5C1A or NT5C3A or NT5C or NT5E or NT5C3B or NT5C1B or NT5M

50. HMR_7725, EC 3.1.3.-
   dTMP + H2O -> Pi + thymidine  (lysosome)
   Genes: NT5C2 or NT5C1A or NT5C3A or NT5C or NT5E or NT5C3B or NT5C1B or NT5M

51. HMR_7728, EC 3.1.3.5
   GMP + H2O -> guanosine + Pi  (lysosome)
   Genes: NT5C2 or NT5C1A or NT5C3A or NT5C or NT5E or NT5C3B or NT5C1B or NT5M

52. HMR_7800, EC 2.7.4.3
   ADP + GDP <-> AMP + GTP  (cytosol)
   Genes: AK5

53. HMR_7801, EC 2.7.4.10
   ADP + GDP <-> AMP + GTP  (mitochondria)
   Genes: AK3

54. HMR_7866, EC 2.7.4.14
   2 UDP <-> UMP + UTP  (nucleus)
   Genes: CMPK1

55. HMR_7864, EC 2.7.4.14
   CDP + UDP <-> CTP + UMP  (nucleus)
   Genes: CMPK1

56. HMR_7885, EC 2.7.4.6
   ADP + CTP <-> ATP + CDP  (nucleus)
   Genes: NME1-NME2 or NME1 or NME2

57. HMR_8449, EC 2.7.4.14
   CDP + dGDP <-> CMP + dGTP  (nucleus)
   Genes: CMPK1

58. HMR_7874, EC 2.7.4.14
   dGDP + UDP <-> dGTP + UMP  (nucleus)
   Genes: CMPK1

59. HMR_7888, EC 2.7.4.6
   ADP + dGTP <-> ATP + dGDP  (nucleus)
   Genes: NME1-NME2 or NME1 or NME2

60. HMR_8451, EC 2.7.4.14
   dCDP + dGDP <-> dCMP + dGTP  (nucleus)
   Genes: CMPK1

61. HMR_8453, EC 2.7.4.14
   2 dCDP <-> dCMP + dCTP  (nucleus)
   Genes: CMPK1

62. HMR_8455, EC 2.7.4.14
   dADP + dCDP <-> dATP + dCMP  (nucleus)
   Genes: CMPK1

63. HMR_7870, EC 2.7.4.14
   dADP + UDP <-> dATP + UMP  (nucleus)
   Genes: CMPK1

64. HMR_7892, EC 2.7.4.6
   ADP + dATP <-> ATP + dADP  (nucleus)
   Genes: NME1-NME2 or NME1 or NME2

65. HMR_8470, EC 2.7.4.14
   CDP + dADP <-> CMP + dATP  (nucleus)
   Genes: CMPK1

66. HMR_7868, EC 2.7.4.14
   GDP + UDP <-> GTP + UMP  (nucleus)
   Genes: CMPK1

67. HMR_7872, EC 2.7.4.14
   dCDP + UDP <-> dCTP + UMP  (nucleus)
   Genes: CMPK1

68. HMR_7891, EC 2.7.4.6
   ADP + dCTP <-> ATP + dCDP  (nucleus)
   Genes: NME1-NME2 or NME1 or NME2

69. HMR_8457, EC 2.7.4.14
   dCDP + UDP <-> dCMP + UTP  (nucleus)
   Genes: CMPK1

70. HMR_8459, EC 2.7.4.14
   ADP + dCDP <-> ATP + dCMP  (nucleus)
   Genes: CMPK1

71. HMR_8460, EC 2.7.4.14
   CDP + dCDP <-> CTP + dCMP  (nucleus)
   Genes: CMPK1

72. HMR_8466, EC 2.7.4.14
   2 CDP <-> CMP + CTP  (nucleus)
   Genes: CMPK1

73. HMR_8462, EC 2.7.4.14
   dCDP + GDP <-> dCMP + GTP  (nucleus)
   Genes: CMPK1

74. HMR_8478, EC 2.7.1.74
   ADP + dCMP + H+ <-> ATP + deoxycytidine  (nucleus)
   Genes: DCK

75. HMR_8479, EC 2.7.1.74
   dCMP + H+ + UDP <-> deoxycytidine + UTP  (nucleus)
   Genes: DCK

76. HMR_7884, EC 2.7.4.6
   ADP + UTP <-> ATP + UDP  (nucleus)
   Genes: NME1-NME2 or NME1 or NME2

77. HMR_8468, EC 2.7.4.14
   CDP + UDP <-> CMP + UTP  (nucleus)
   Genes: CMPK1

78. HMR_8472, EC 2.7.4.14
   CDP + dCDP <-> CMP + dCTP  (nucleus)
   Genes: CMPK1

79. HMR_7876, EC 2.7.4.14
   ADP + UDP <-> ATP + UMP  (nucleus)
   Genes: CMPK1

80. HMR_8458, EC 2.7.4.14
   ADP + CDP <-> ATP + CMP  (nucleus)
   Genes: CMPK1

81. HMR_8464, EC 2.7.4.14
   CDP + GDP <-> CMP + GTP  (nucleus)
   Genes: CMPK1

82. HMR_7875, EC 2.7.4.14
   ADP + UDP <-> ATP + UMP  (mitochondria)
   Genes: CMPK2

83. HMR_7717
   H2O + UMP -> Pi + uridine  (mitochondria)
   Genes: NT5C2 or NT5C1A or NT5C3A or NT5C or NT5E or NT5C3B or NT5C1B or NT5M

84. HMR_7878, EC 2.7.4.6
   ADP + dITP <-> ATP + dIDP  (cytosol)
   Genes: NME1-NME2 or NME3 or NME4 or NME5 or NME7 or NME6 or NME1 or NME2

85. HMR_7879, EC 3.6.1.19
   dITP + H2O -> dIMP + H+ + PPi  (cytosol)
   Genes: ITPA

86. HMR_7880, EC 3.1.3.-
   dIMP + H2O -> deoxyinosine + Pi  (cytosol)
   Genes: NT5C

87. HMR_7881, EC 2.7.4.6
   ADP + dITP <-> ATP + dIDP  (nucleus)
   Genes: NME1-NME2 or NME1 or NME2

88. HMR_7882, EC 2.7.4.6
   ADP + GTP <-> ATP + GDP  (nucleus)
   Genes: NME1-NME2 or NME1 or NME2

89. HMR_7883, EC 2.7.4.6
   ADP + UTP <-> ATP + UDP  (mitochondria)
   Genes: NME1-NME2 or NME3 or NME4 or NME5 or NME7 or AK9 or NME6 or NME1 or NME2

90. HMR_7886, EC 2.7.4.6
   ADP + dTTP <-> ATP + dTDP  (mitochondria)
   Genes: NME1-NME2 or NME3 or NME4 or NME5 or NME7 or AK9 or NME6 or NME1 or NME2

91. HMR_7887, EC 2.7.4.6
   ADP + dTTP <-> ATP + dTDP  (nucleus)
   Genes: NME1-NME2 or NME1 or NME2

92. HMR_7889, EC 2.7.4.6
   ADP + dUTP <-> ATP + dUDP  (nucleus)
   Genes: NME1-NME2 or NME1 or NME2

93. HMR_7890, EC 2.7.4.6
   ADP + dCTP <-> ATP + dCDP  (mitochondria)
   Genes: NME1-NME2 or NME3 or NME4 or NME5 or NME7 or AK9 or NME6 or NME1 or NME2

94. HMR_7893, EC 2.7.4.6
   ADP + ITP <-> ATP + IDP  (nucleus)
   Genes: NME1-NME2 or NME1 or NME2

95. HMR_8083, EC 3.1.4.35
   cGMP + H2O -> GMP + H+  (nucleus)
   Genes: PDE4A or PDE8A or PDE6C or PDE4C or ENSG00000112541 or PDE8B or PDE4D or PDE1A or PDE1B or PDE11A or PDE6A or PDE6B or IL18BP or PDE5A or PDE6H or PDE3B or PDE1C or PDE6D or PDE9A or PDE7B or PDE3A or PDE4B or PDE6G or PDE2A or PDE7A

96. HMR_8085, EC 3.1.4.17
   cGMP + H2O -> GMP + H+  (Golgi apparatus)
   Genes: PDE4A or PDE8A or PDE6C or PDE4C or ENSG00000112541 or PDE8B or PDE4D or PDE1A or PDE1B or PDE11A or PDE6A or PDE6B or IL18BP or PDE5A or PDE6H or PDE3B or PDE1C or PDE6D or PDE9A or PDE7B or PDE3A or PDE4B or PDE6G or PDE2A or PDE7A

97. HMR_8087, EC 3.1.4.17
   cAMP + H2O -> AMP + H+  (Golgi apparatus)
   Genes: PDE4A or PDE8A or PDE6C or PDE4C or ENSG00000112541 or PDE8B or PDE4D or PDE1A or PDE1B or PDE11A or PDE6A or PDE6B or IL18BP or PDE5A or PDE6H or PDE3B or PDE1C or PDE6D or PDE9A or PDE7B or PDE3A or PDE4B or PDE6G or PDE2A or PDE7A

98. HMR_8443, EC 3.6.1.13
   ADP-glucose + H2O -> AMP + glucose-1-phosphate + 2 H+  (cytosol)
   Genes: NUDT5 or ADPRM or NUDT9

99. HMR_8444, EC 3.6.1.13
   ADP-mannose + H2O -> AMP + 2 H+ + mannose-1-phosphate  (cytosol)
   Genes: NUDT5 or ADPRM or NUDT9

100. HMR_8473, EC 3.5.4.4
   deoxyadenosine + H2O -> deoxyinosine + NH3  (extracellular)
   Genes: ADA

101. HMR_8474, EC 3.6.1.5, 3.6.1.6, 3.6.1.42
   ATP + 2 H2O -> AMP + 2 H+ + 2 Pi  (extracellular)
   Genes: ENTPD2 or ENTPD1 or ENTPD3 or CANT1 or ENTPD5 or ENTPD8 or ENTPD4 or ENTPD6

102. HMR_8477
   ADP + dCMP + H+ <-> ATP + deoxycytidine  (mitochondria)
   Genes: DCK

103. HMR_8482, EC 1.8.1.9
   H+ + NADPH + oxidized thioredoxin -> NADP+ + thioredoxin  (mitochondria)
   Genes: TXNRD2 or TXNRD3 or TXNRD1

104. HMR_8483, EC 3.6.1.23
   dUTP + H2O -> dUMP + H+ + PPi  (nucleus)
   Genes: DUT

105. HMR_8485, EC 3.6.1.6
   H2O + UDP -> H+ + Pi + UMP  (Golgi apparatus)
   Genes: CANT1 or ENTPD4 or ENTPD6

106. HMR_8486, EC 2.4.2.1
   adenosine + Pi <-> adenine + ribose-1-phosphate  (cytosol)
   Genes: PNP

107. HMR_8487, EC 3.1.3.5
   H2O + UMP -> Pi + uridine  (extracellular)
   Genes: NT5C3A or NT5E

108. HMR_8488, EC 3.6.1.19
   H2O + XTP -> H+ + PPi + xanthosine-5-phosphate  (cytosol)
   Genes: ITPA

109. HMR_8489, EC 3.6.1.19
   H2O + ITP -> H+ + IMP + PPi  (cytosol)
   Genes: ITPA

110. HMR_4640, EC 2.7.4.4, 2.7.4.9
   ATP + dUMP -> ADP + dUDP  (mitochondria)
   Genes: DTYMK
   Evidence: PMID 13363863

111. HMR_6625, EC 2.7.1.21
   ATP + deoxyuridine -> ADP + dUMP + H+  (mitochondria)
   Genes: TK2

112. HMR_6626, EC 3.1.3.-
   dUMP + H2O -> deoxyuridine + Pi  (mitochondria)
   Genes: NT5C or NT5M